1,4-dichlorobenzene degradation in an organism or community that the file does not name
Subsystem of C_beijerinckii_791 (DriesClose/Validation-PaRMMoSaHN), a genome-scale metabolic model of an organism or community that the file does not name. It holds 3 reactions and 4 genes.

1. 3-oxoadipate:NAD+ oxidoreductase, EC 1.3.1.32
   H+ + NADH + Maleylacetate => NAD + 3-Oxoadipate  (cytosol)
   Genes: HFBJIN_04055 or HFBJIN_11770 or HFBJIN_13430 or HFBJIN_25270

2. 3-oxoadipate:NADP+ oxidoreductase, EC 1.3.1.32
   H+ + NADPH + Maleylacetate => NADP + 3-Oxoadipate  (cytosol)
   Genes: HFBJIN_04055 or HFBJIN_11770 or HFBJIN_13430 or HFBJIN_25270

3. maleylacetate reductase, EC 1.3.1.32
   H+ + NADH + 5-Methylmaleylacetate => NAD + 2-Methyl-3-oxoadipate  (cytosol)
   Genes: HFBJIN_04055 or HFBJIN_11770 or HFBJIN_13430 or HFBJIN_25270